One subsystem of MegaModel for ASV00001 from 2 GCFs (ModelSEED/ProjectNotebooks), a genome-scale metabolic model of an organism or community that the file does not name: 4 reactions and 4 genes.
The model file names no subsystems; reactions are grouped by the subsystem or pathway that their identifiers have in BiGG, VMH, KEGG or MetaCyc, so a group may be only a fragment of its pathway.

reaction | equation | compartment | EC | gene rule | PMID
D-2,3-Dikety 4-deoxy-epi-inisitol dehydratase | D-2,3-Diketo 4-deoxy-epi-inositol + H2O → 5-Deoxy glucuronic acid + H+ | cytosol | 3.7.1.22 | A4V09_RS23685 | -
5-deoxy-glucuronate isomerase (EC 5.3.1.-) | 5-Deoxy glucuronic acid ⇌ 2-deoxy-5-keto-D-gluconic acid | cytosol | 5.3.1.30 | A4V09_RS23690 | -
Myo-Inositol 3-Phosphatase | 1D-myo-inositol 3-phosphate(2-) + H2O → myo-inositol + phosphate | cytosol | 3.1.3.25 | A4V09_RS19150 or A4V09_RS18895 | -
Myo-Inositol 4-Phosphatase | 1D-myo-inositol 4-phosphate(2-) + H2O → myo-inositol + phosphate | cytosol | 3.1.3.25 | A4V09_RS19150 or A4V09_RS18895 | -

Subsystem: Inositol phosphate metabolism